One subsystem of output (mishakula-group/BioEMMA_article), a genome-scale metabolic model of an organism or community that the file does not name: 3 reactions and 4 genes.

1. ATP:riboflavin 5'-phosphotransferase, EC 2.7.1.26
   Riboflavin + ATP => H+ + ADP + FMN  (cytosol)
   Genes: GJPNBCKF_01523

2. FMNH2:NAD+ oxidoreductase, EC 1.5.1.39
   2 H+ + NADH + FMN => NAD + FMNH2  (cytosol)
   Genes: GJPNBCKF_03122 or GJPNBCKF_03609

3. FMNH2:NADP+ oxidoreductase, EC 1.5.1.39
   2 H+ + NADPH + FMN => NADP + FMNH2  (cytosol)
   Genes: GJPNBCKF_00466 or GJPNBCKF_03122

Subsystem: 5,6-dimethylbenzimidazole biosynthesis I (aerobic)